Purine metabolism in Bacteroides xylanisolvens
Subsystem of . (ModelSEED/MicrobiomeNotebooks), a genome-scale metabolic model of Bacteroides xylanisolvens. It holds 68 reactions and 54 genes.
The model file names no subsystems; reactions are grouped by the subsystem or pathway that their identifiers have in BiGG, VMH, KEGG or MetaCyc, so a group may be only a fragment of its pathway.

- H2O + XTP -> PPi + 2 H+ + XMP in the cytosol. XTP pyrophosphohydrolase (EC 3.6.1.-, 3.6.1.19, 3.6.1.66), encoded by MCKEEP_05070.
- H2O + ATP + L-Glutamine + XMP -> PPi + AMP + L-Glutamate + 3 H+ + GMP in the cytosol. Xanthosine-5'-phosphate:L-glutamine amido-ligase (AMP-forming) (EC 6.3.5.2), encoded by MCKEEP_00950 or MCKEEP_10545 or MCKEEP_00950 or MCKEEP_10545.
- H2O + GMP -> Phosphate + Guanosine in the cytosol. Guanosine 5'-monophosphate phosphohydrolase (EC 3.1.3.5), encoded by MCKEEP_02270 or MCKEEP_02275 or MCKEEP_15945 or MCKEEP_09375.
- Phosphate + Guanosine <-> Guanine + Ribose 1-phosphate in the cytosol. guanosine:phosphate alpha-D-ribosyltransferase (EC 2.4.2.1, 2.4.2.15), encoded by MCKEEP_02060 or MCKEEP_12125.
- PRPP + Guanine -> PPi + H+ + GMP in the cytosol. GMP:diphosphate 5-phospho-alpha-D-ribosyltransferase (EC 2.4.2.22, 2.4.2.7, 2.4.2.8), encoded by MCKEEP_11395.
- ATP + H+ + GMP <-> ADP + GDP in the cytosol. ATP:GMP phosphotransferase (EC 2.7.4.8), encoded by MCKEEP_23575.
- Phosphate + Deoxyguanosine <-> Guanine + deoxyribose-1-phosphate in the cytosol. Deoxyguanosine:orthophosphate ribosyltransferase (EC 2.4.2.1, 2.4.2.4), encoded by MCKEEP_02060 or MCKEEP_12125.
- H2O + H+ + Guanine -> NH3 + XAN in the cytosol. Guanine aminohydrolase (EC 3.5.4.3), encoded by MCKEEP_15120.
- PRPP + XAN -> PPi + H+ + XMP in the cytosol. XMP:pyrophosphate phosphoribosyltransferase (EC 2.4.2.22, 2.4.2.8), encoded by MCKEEP_15665.
- H2O + XMP -> Phosphate + Xanthosine in the cytosol. Xanthosine 5'-phosphate phosphohydrolase (EC 3.1.3.5), encoded by MCKEEP_02270 or MCKEEP_02275 or MCKEEP_15945 or MCKEEP_09375.
- Phosphate + Xanthosine <-> XAN + Ribose 1-phosphate in the cytosol. Xanthosine:orthophosphate ribosyltransferase (EC 2.4.2.-, 2.4.2.1), encoded by MCKEEP_02060 or MCKEEP_12125.
- Phosphate + Inosine <-> HYXN + Ribose 1-phosphate in the cytosol. inosine:phosphate alpha-D-ribosyltransferase (EC 2.4.2.1, 2.4.2.15), encoded by MCKEEP_02060 or MCKEEP_12125.
- PRPP + HYXN -> PPi + H+ + IMP in the cytosol. IMP:diphosphate phospho-D-ribosyltransferase (EC 2.4.2.8), encoded by MCKEEP_11395.
- GTP + L-Aspartate + IMP -> Phosphate + GDP + 2 H+ + Adenylosuccinate in the cytosol. IMP:L-aspartate ligase (GDP-forming) (EC 6.3.4.4), encoded by MCKEEP_23115.
- Adenylosuccinate <-> AMP + Fumarate in the cytosol. N6-(1,2-dicarboxyethyl)AMP AMP-lyase (fumarate-forming) (EC 4.3.2.2), encoded by MCKEEP_01710 or MCKEEP_01710.
- SAICAR <-> H+ + Fumarate + AICAR in the cytosol. 1-(5'-Phosphoribosyl)-5-amino-4-(N-succinocarboxamide)-imidazole AMP-lyase (EC 4.3.2.2), encoded by MCKEEP_01710.
- PPi + H+ + AICAR <-> PRPP + 5-Amino-4-imidazolecarboxyamide in the cytosol. 1-(5'-Phosphoribosyl)-5-amino-4-imidazolecarboxamide:pyrophosphate phosphoribosyltransferase (EC 2.4.2.7), encoded by MCKEEP_05765.
- PRPP + Adenine -> PPi + AMP + H+ in the cytosol. AMP:diphosphate phospho-D-ribosyltransferase (EC 2.4.2.7, 2.4.2.8), encoded by MCKEEP_05765.
- H2O + L-Glutamine + PRPP -> PPi + L-Glutamate + H+ + 5-Phosphoribosylamine in the cytosol. 5-phosphoribosylamine:diphosphate phospho-alpha-D-ribosyltransferase (glutamate-amidating) (EC 2.4.2.14), encoded by MCKEEP_03420 or MCKEEP_12220 or MCKEEP_19970.
- ATP + Glycine + 5-Phosphoribosylamine -> ADP + Phosphate + H+ + GAR in the cytosol. 5-Phospho-D-ribosylamine:glycine ligase (ADP-forming) (EC 6.3.4.13), encoded by MCKEEP_05685.
- 10-Formyltetrahydrofolate + GAR <-> H+ + Tetrahydrofolate + N-Formyl-GAR in the cytosol. 10-Formyltetrahydrofolate:5'-phosphoribosylglycinamide formyltransferase (EC 2.1.2.2), encoded by MCKEEP_07005.
- 10-Formyltetrahydrofolate + AICAR <-> Tetrahydrofolate + FAICAR in the cytosol. 10-Formyltetrahydrofolate:5'-phosphoribosyl-5-amino-4-imidazolecarboxamide formyltransferase (EC 2.1.2.3), encoded by MCKEEP_01155 or MCKEEP_20155.
- H2O + IMP <-> FAICAR in the cytosol. IMP 1,2-hydrolase (decyclizing) (EC 2.1.2.3, 3.5.4.10), encoded by MCKEEP_01155.
- H2O + ATP + L-Glutamine + N-Formyl-GAR -> ADP + Phosphate + L-Glutamate + H+ + 5'-Phosphoribosylformylglycinamidine in the cytosol. 5'-Phosphoribosylformylglycinamide:L-glutamine amido-ligase (ADP-forming) (EC 6.3.5.3), encoded by MCKEEP_22700 and MCKEEP_22700.
- ATP + 5'-Phosphoribosylformylglycinamidine -> ADP + Phosphate + H+ + AIR in the cytosol. 2-(Formamido)-N1-(5-phosphoribosyl)acetamidine cyclo-ligase (ADP-forming) (EC 6.3.3.1), encoded by MCKEEP_10340.
- H2O + IMP -> Phosphate + Inosine in the cytosol. Inosine 5'-monophosphate phosphohydrolase (EC 3.1.3.5, 3.1.3.99), encoded by MCKEEP_02270 or MCKEEP_02275 or MCKEEP_15945 or MCKEEP_09375.
- H2O + NAD + IMP <-> NADH + H+ + XMP in the cytosol. IMP:NAD+ oxidoreductase (EC 1.1.1.205), encoded by MCKEEP_01800.
- Phosphate + Deoxyinosine <-> HYXN + deoxyribose-1-phosphate in the cytosol. Deoxyinosine:orthophosphate ribosyltransferase (EC 2.4.2.1, 2.4.2.4), encoded by MCKEEP_02060 or MCKEEP_12125.
- Phosphate + Deoxyadenosine <-> Adenine + deoxyribose-1-phosphate in the cytosol. Deoxyadenosine:orthophosphate ribosyltransferase (EC 2.4.2.1), encoded by MCKEEP_02060 or MCKEEP_12125.
- H2O + AMP <-> ribose-5-phosphate + Adenine in the cytosol. AMP phosphoribohydrolase (EC 3.2.2.4), encoded by MCKEEP_18090.
- Phosphate + Adenosine <-> Adenine + Ribose 1-phosphate in the cytosol. Adenosine:phosphate alpha-D-ribosyltransferase (EC 2.4.2.1), encoded by MCKEEP_02060 or MCKEEP_12125.
- H2O + Guanosine 3',5'-bis(diphosphate) -> PPi + GDP in the cytosol. guanosine-3',5'-bis(diphosphate) 3'-diphosphohydrolase (EC 3.1.7.2), encoded by MCKEEP_09215 or MCKEEP_09345.
- ATP + AMP + H+ <-> 2 ADP in the cytosol. ATP:AMP phosphotransferase (EC 2.7.4.3), encoded by MCKEEP_11400.
- GTP + trdrd -> H2O + dGTP + trdox in the cytosol. 2'-Deoxyguanosine 5'-triphosphate:oxydized-thioredoxin 2'-oxidoreductase (EC 1.17.4.2), encoded by MCKEEP_23630.
- Pyruvate + dGTP <-> Phosphoenolpyruvate + H+ + dGDP in the cytosol. dGTP:pyruvate 2-O-phosphotransferase (EC 2.7.1.40), encoded by MCKEEP_03850.
- Pyruvate + dATP <-> Phosphoenolpyruvate + H+ + dADP in the cytosol. dATP:pyruvate 2-O-phosphotransferase (EC 2.7.1.40), encoded by MCKEEP_03850.
- ATP + H+ + dAMP <-> ADP + dADP in the cytosol. ATP:dAMP phosphotransferase (EC 2.7.4.11, 2.7.4.3), encoded by MCKEEP_11400.
- ATP + dADP <-> ADP + dATP in the cytosol. ATP:dADP phosphotransferase (EC 2.7.4.6), encoded by MCKEEP_08935.
- ATP + H+ + dGMP <-> ADP + dGDP in the cytosol. ATP:(d)GMP phosphotransferase (EC 2.7.4.12, 2.7.4.8), encoded by MCKEEP_23575.
- ATP + dGDP <-> ADP + dGTP in the cytosol. ATP:dGDP phosphotransferase (EC 2.7.4.6), encoded by MCKEEP_08935.
- H2O + dGTP <-> Deoxyguanosine + Triphosphate in the cytosol. dGTP triphosphohydrolase (EC 3.1.5.1), encoded by MCKEEP_07630.
- H2O + dGTP -> PPi + 2 H+ + dGMP in the cytosol. 2'-Deoxyguanosine 5'-triphosphate diphosphohydrolase (EC 3.6.1.-, 3.6.1.19), encoded by MCKEEP_11160.
- H2O + dGMP -> Phosphate + Deoxyguanosine in the cytosol. 2'-Deoxyguanosine 5'-monophosphate phosphohydrolase (EC 3.1.3.5), encoded by MCKEEP_02270 or MCKEEP_02275 or MCKEEP_15945 or MCKEEP_09375.
- ATP + GDP <-> ADP + GTP in the cytosol. ATP:GDP phosphotransferase (EC 2.7.4.6), encoded by MCKEEP_08935.
- H2O + AMP -> Phosphate + Adenosine in the cytosol. Adenosine 5'-monophosphate phosphohydrolase (EC 3.1.3.5), encoded by MCKEEP_02270 or MCKEEP_02275 or MCKEEP_15945 or MCKEEP_09375.
- ATP + Adenosine -> ADP + AMP + H+ in the cytosol. ATP:adenosine 5'-phosphotransferase (EC 2.7.1.20, 2.7.1.74), encoded by MCKEEP_03300.
- 5-phosphoribosyl-5-carboxyaminoimidazole <-> 5'-Phosphoribosyl-4-carboxy-5-aminoimidazole in the cytosol. 5-carboxyamino-1-(5-phospho-D-ribosyl)imidazole carboxymutase (EC 5.4.99.18), encoded by MCKEEP_02420.
- ATP + L-Aspartate + 5'-Phosphoribosyl-4-carboxy-5-aminoimidazole -> ADP + Phosphate + H+ + SAICAR in the cytosol. 1-(5-Phosphoribosyl)-5-amino-4-carboxyimidazole:L-aspartate ligase (ADP-forming) (EC 6.3.2.6), encoded by MCKEEP_10380.
- ATP + IDP <-> ADP + ITP in the cytosol. ATP:IDP phosphotransferase (EC 2.7.4.6), encoded by MCKEEP_08935.
- H2O + ITP -> PPi + 2 H+ + IMP in the cytosol. Inosine 5'-triphosphate pyrophosphohydrolase (EC 3.6.1.-, 3.6.1.19, 3.6.1.8), encoded by MCKEEP_05070.
- H2O + ADPribose -> AMP + 2 H+ + ribose-5-phosphate in the cytosol. ADPribose ribophosphohydrolase (EC 3.6.1.-, 3.6.1.13, 3.6.1.21), encoded by MCKEEP_23075.
- ATP + Sulfate <-> PPi + APS in the cytosol. ATP:sulfate adenylyltransferase (EC 2.7.7.4), encoded by MCKEEP_15595 and MCKEEP_15600.
- ATP + APS -> ADP + 3-phosphoadenylylsulfate + H+ in the cytosol. ATP:adenylylsulfate 3'-phosphotransferase (EC 2.7.1.25), encoded by MCKEEP_15600 or MCKEEP_15590.
- Pyruvate + GTP -> GDP + Phosphoenolpyruvate + H+ in the cytosol. GTP:pyruvate 2-O-phosphotransferase (EC 2.7.1.40), encoded by MCKEEP_03850.
- ATP + GTP -> AMP + 2 H+ + Guanosine 5'-triphosphate,3'-diphosphate in the cytosol. ATP:GTP 3'-diphosphotransferase (EC 2.7.6.5), encoded by MCKEEP_19225 or MCKEEP_09215 or MCKEEP_09345 or MCKEEP_09345.
- ATP -> PPi + H+ + cAMP in the cytosol. ATP diphosphate-lyase (cyclizing; 3',5'-cyclic-AMP-forming) (EC 4.6.1.1), encoded by MCKEEP_07945 or MCKEEP_07945.
- H2O + 2',3'-Cyclic AMP -> H+ + 3'-AMP in the cytosol. 2',3'-Cyclic AMP 3'-nucleotidohydrolase (EC 3.1.4.16), encoded by MCKEEP_15945.
- H2O + 2',3'-Cyclic GMP -> H+ + Gp in the cytosol. 2',3'-Cyclic GMP 3'-nucleotidohydrolase (EC 3.1.4.16), encoded by MCKEEP_15945.
- H2O + GTP -> Phosphate + GDP + H+ in the cytosol. GTP phosphohydrolase (vesicle-releasing) (EC 3.6.1.15, 3.6.1.5, 3.6.5.1), encoded by MCKEEP_21240 and MCKEEP_00425.
- H2O + dAMP -> Phosphate + Deoxyadenosine in the cytosol. 2'-Deoxyadenosine 5'-monophosphate phosphohydrolase (EC 3.1.3.5), encoded by MCKEEP_02270 or MCKEEP_02275 or MCKEEP_15945 or MCKEEP_09375.
- H2O + GTP -> PPi + 2 H+ + GMP in the cytosol. GTP diphosphohydrolase (diphosphate-forming) (EC 3.6.1.19, 3.6.1.8), encoded by MCKEEP_11160.
- GDP + trdrd -> H2O + dGDP + trdox in the cytosol. 2'-Deoxyguanosine 5'-diphosphate:oxidized-thioredoxin 2'-oxidoreductase (EC 1.17.4.1), encoded by MCKEEP_00310 or MCKEEP_11040 or MCKEEP_13020 or MCKEEP_14865 or MCKEEP_14870 or MCKEEP_19340 or MCKEEP_21440 or MCKEEP_23300.
- H2O + ATP -> PPi + AMP + 2 H+ in the cytosol. ATP diphosphohydrolase (diphosphate-forming) (EC 3.6.1.8), encoded by MCKEEP_11160.
- ATP + dIDP <-> ADP + dITP in the cytosol. ATP:dIDP phosphotransferase (EC 2.7.4.6), encoded by MCKEEP_08935.
- H2O + dITP -> PPi + 2 H+ + dIMP in the cytosol. 2'-Deoxyinosine-5'-triphosphate pyrophosphohydrolase (EC 3.6.1.-, 3.6.1.19), encoded by MCKEEP_05070.
- ATP + trdrd -> H2O + dATP + trdox in the cytosol. 2'-Deoxyadenosine 5'-triphosphate:oxydized-thioredoxin 2'-oxidoreductase (EC 1.17.4.2), encoded by MCKEEP_23630.
- 5-Hydroxy-2-oxo-4-ureido-2,5-dihydro-1H-imidazole-5-carboxylate -> CO2 + (R)-Allantoin in the cytosol. rxn04457, no gene assigned.
- ATP + H2O -> ADP + Phosphate + H+ in the cytosol. ATP hydrolysis (EC 3.6.1.15, 3.6.1.3, 3.6.1.5), no gene assigned.

Genes: MCKEEP_11395, MCKEEP_02060, MCKEEP_12125, MCKEEP_01710, MCKEEP_05765, MCKEEP_05070, MCKEEP_15600, MCKEEP_15590, MCKEEP_09215, MCKEEP_09345, MCKEEP_11400, MCKEEP_02270, MCKEEP_02275, MCKEEP_15945, MCKEEP_09375, MCKEEP_18090, MCKEEP_03850, MCKEEP_00950, MCKEEP_10545, MCKEEP_23630, MCKEEP_03420, MCKEEP_12220, MCKEEP_19970, MCKEEP_08935, MCKEEP_23115, MCKEEP_07630, MCKEEP_23575, MCKEEP_10380, MCKEEP_15665, MCKEEP_01155, MCKEEP_02420, MCKEEP_23075, MCKEEP_05685, MCKEEP_15595, MCKEEP_19225, MCKEEP_07945, MCKEEP_10340, MCKEEP_20155, MCKEEP_01800, MCKEEP_21240, MCKEEP_00425, MCKEEP_11160, MCKEEP_22700, MCKEEP_03300, MCKEEP_00310, MCKEEP_11040, MCKEEP_13020, MCKEEP_14865, MCKEEP_14870, MCKEEP_19340, MCKEEP_21440, MCKEEP_23300, MCKEEP_15120, MCKEEP_07005